Nucleotide salvage pathway in Staphylococcus aureus M0539
Subsystem of AGORA2 Staphylococcus aureus M0539, a genome-scale metabolic model of Staphylococcus aureus M0539, version 2.01. It holds 4 reactions and 4 genes.

reaction | equation | compartment | EC | gene rule | PMID
Adenine Phosphoribosyltransferase | Adenine + 5-Phospho-alpha-D-ribose 1-diphosphate -> AMP + Diphosphate | cytosol | 2.4.2.7, 2.4.2.8 | U1S_RS11960 | -
Guanine Phosphoribosyltransferase | Guanine + 5-Phospho-alpha-D-ribose 1-diphosphate -> GMP + Diphosphate | cytosol | 2.4.2.22, 2.4.2.7, 2.4.2.8 | U1S_RS14935 | -
Hypoxanthine Phosphoribosyltransferase (Hypoxanthine) | Hypoxanthine + 5-Phospho-alpha-D-ribose 1-diphosphate -> IMP + Diphosphate | cytosol | 2.4.2.8 | U1S_RS14935 | -
uracil phosphoribosyltransferase | 5-Phospho-alpha-D-ribose 1-diphosphate + uracil -> Diphosphate + UMP | cytosol | 2.4.2.9 | U1S_RS09525 and (U1S_RS09525 or U1S_RS05050) | -